Dermacoccus_nishinomiyaensis (opencobra/cobratoolbox): Arginine and proline metabolism
Organism: Dermacoccus nishinomiyaensis
26 reactions and 26 genes.

- 1-Pyrroline-4-hydroxy-2-carboxylate + Water + proton <-> 2,5-Dioxopentanoate + Ammonium in the cytosol. 1-Pyrroline-4-hydroxy-2-carboxylate aminohydrolase (decyclizing), encoded by g.244937.CDS.1322.
- N(2)-acetyl-L-ornithine + Carbamoyl phosphate -> N-Acetyl-L-citrulline + hydrogenphosphate in the cytosol. N-acetylornithine carbamoyltransferase, encoded by g.244937.CDS.1154.
- trans-Aconitate + S-Adenosyl-L-methionine -> E-3-carboxy-2-pentenedioate 6-methyl ester + S-Adenosyl-L-homocysteine in the cytosol. Trans-aconitate methyltransferase (EC 2.1.1.144), encoded by g.244937.CDS.2082.
- N(2)-acetyl-L-ornithine + 2-Oxoglutarate <-> 2-acetamido-5-oxopentanoate + L-glutamate(1-) in the cytosol. acetylornithine transaminase (EC 2.6.1.11), encoded by g.244937.CDS.992.
- ATP + L-glutamate(1-) -> ADP + L-Glutamate 5-phosphate in the cytosol. glutamate 5-kinase (EC 2.7.2.11), encoded by g.244937.CDS.1824.
- L-Glutamate 5-phosphate + proton + Nicotinamide adenine dinucleotide phosphate - reduced <-> L-Glutamate 5-semialdehyde + Nicotinamide adenine dinucleotide phosphate + hydrogenphosphate in the cytosol. Glutamate-5-semialdehyde dehydrogenase, reversible, encoded by g.244937.CDS.1541.
- N(2)-acetyl-L-ornithine + L-glutamate(1-) <-> N-acetyl-L-glutamate(2-) + Ornithine in the cytosol. ornithine transacetylase (EC 2.3.1.35), encoded by g.244937.CDS.1732.
- N-acetyl-L-glutamate(2-) + ATP -> N-acetyl-L-gamma-glutamyl phosphate(3-) + ADP in the cytosol. acetylglutamate kinase (EC 2.7.2.8), encoded by g.244937.CDS.1799 or g.244937.CDS.1799.
- Ornithine + Succinate -> Water + N2-Succinyl-L-ornithine in the cytosol. putative succinylornthine synthesis (hypothetical reaction), no gene assigned.
- Carbamoyl phosphate + N2-Succinyl-L-ornithine -> hydrogenphosphate + N-succinyl-L-citrulline in the cytosol. N-succinyl-L-ornithine transcarbamylase, no gene assigned.
- Water + N-succinyl-L-citrulline -> L-citrulline + proton + Succinate in the cytosol. N-succinyl-L-citrulline desuccinylase (spontaneous), no gene assigned.
- Ornithine -> Ammonium + L-proline in the cytosol. ornithine cyclodeaminase (EC 4.3.1.12), encoded by g.244937.CDS.2374.
- Nicotinamide adenine dinucleotide phosphate + L-proline <-> 1-Pyrroline-5-carboxylate + 2 proton + Nicotinamide adenine dinucleotide phosphate - reduced in the cytosol. L-ProlineNADP+ 5-oxidoreductase, encoded by g.244937.CDS.2187.
- Nicotinamide adenine dinucleotide + L-proline -> 1-Pyrroline-5-carboxylate + 2 proton + Nicotinamide adenine dinucleotide - reduced in the cytosol. L-ProlineNAD+ 5-Oxidoreductase (EC 1.5.1.2, 1.5.99.8), encoded by g.244937.CDS.2187.
- Flavin adenine dinucleotide oxidized + L-proline -> 1-Pyrroline-5-carboxylate + Flavin adenine dinucleotide reduced + proton in the cytosol. Proline Dehydrogenase (EC 1.5.-.-, 1.5.99.8), encoded by g.244937.CDS.2568 or g.244937.CDS.2172.
- agmatinium(2+) + Water -> Putrescine + Urea in the cytosol. agmatinase (EC 3.5.3.11), encoded by g.244937.CDS.2158.
- Water + 2 proton + Urea -> carbon dioxide + 2 Ammonium in the cytosol. urease (EC 3.5.1.5), encoded by (unknown gene and g.244937.CDS.105 and g.244937.CDS.66) or (g.244937.CDS.880 and g.244937.CDS.816 and g.244937.CDS.435 and unknown gene).
- 4-Guanidinobutanamide + Water -> 4-Guanidinobutanoate + Ammonium in the cytosol. amidase (EC 3.5.1.4), encoded by g.244937.CDS.176.
- Water + 2-Phenylacetamide -> Ammonium + phenylacetate in the cytosol. amidase (EC 3.5.1.11, 3.5.1.4), encoded by g.244937.CDS.176.
- Acetamide + Water -> acetate + Ammonium in the cytosol. amidase (EC 3.5.1.4), encoded by g.244937.CDS.176.
- Acrylamide + Water -> acrylate + Ammonium in the cytosol. amidase (EC 3.5.1.4), encoded by g.244937.CDS.176.
- 2-Oxoglutarate + erythro-4-hydroxy-L-glutamate(1-) -> 4-hydroxy-2-oxoglutarate(2-) + L-glutamate(1-) in the cytosol. L-Erythro-4-Hydroxyglutamate:2-Oxoglutarate Aminotransferase (EC 2.6.1.23), encoded by g.244937.CDS.864 or g.244937.CDS.1774 or g.244937.CDS.1065 or g.244937.CDS.1803.
- gamma-glutamyl-gamma-butyraldehyde + Water + Nicotinamide adenine dinucleotide phosphate <-> gamma-glutamyl-gamma aminobutyric acid + 2 proton + Nicotinamide adenine dinucleotide phosphate - reduced in the cytosol. gamma-glutamyl-gamma aminobutyric acid dehydrogenase (EC 1.2.1.-), encoded by g.244937.CDS.2409 or g.244937.CDS.2795.
- gamma-glutamyl-gamma-butyraldehyde + Water + Nicotinamide adenine dinucleotide <-> gamma-glutamyl-gamma aminobutyric acid + 2 proton + Nicotinamide adenine dinucleotide - reduced in the cytosol. Gamma-glutamyl-gamma aminobutyric acid dehydrogenase, NAD, encoded by g.244937.CDS.2795 or g.244937.CDS.2409.
- 5-Methylthioadenosine + Water -> 5-Methylthio-D-ribose + Adenine in the cytosol. methylthioadenosine nucleosidase (EC 3.2.2.16, 3.2.2.9), encoded by g.244937.CDS.1653 and g.244937.CDS.1653.
- trans-4-hydroxy-L-proline + Flavin adenine dinucleotide oxidized <-> L-1-Pyrroline-3-hydroxy-5-carboxylate + Flavin adenine dinucleotide reduced + proton in the cytosol. Proline dehydrogenase (trans-4-Hydroxy-L-proline), encoded by g.244937.CDS.2568 or g.244937.CDS.2172.